Biosynthesis of secondary metabolites - Sphingopyxis fribergensis (part 3 of 3)
KEGG pathway sphk01110
Organism: Sphingopyxis fribergensis (Prokaryotes > Bacteria > Alphaproteobacteria > Sphingopyxis)
Genes are placed on KEGG's reference pathway by orthology. The organism may not use every step.

## Further reactions
- Phosphatidylcholine <=> (9Z,12Z,15Z)-Octadecatrienoic acid. Phosphatidylcholine + H2O <=> 1-Acyl-sn-glycero-3-phosphocholine + (9Z,12Z,15Z)-Octadecatrienoic acid (R07859, EC 3.1.1.4). Catalysed by TAG lipase / steryl ester hydrolase / phospholipase A2 / LPA acyltransferase: SKP52_16805.
- Phosphatidylethanolamine <=> 1,2-Diacyl-sn-glycerol. Phosphatidylethanolamine + H2O <=> 1,2-Diacyl-sn-glycerol + Ethanolamine phosphate (R02052, EC 3.1.4.3). Catalysed by phospholipase C: plcN.
- ADP <=> ATP. ATP + NDP <=> ADP + Nucleoside triphosphate (R00331, EC 2.7.4.6). Catalysed by nucleoside-diphosphate kinase: ndk (SKP52_12630).
- L-Glutamate 5-semialdehyde <=> L-Glutamyl 5-phosphate. L-Glutamate 5-semialdehyde + Orthophosphate + NADP+ <=> L-Glutamyl 5-phosphate + NADPH + H+ (R03313, EC 1.2.1.41). Catalysed by glutamate-5-semialdehyde dehydrogenase: proA (SKP52_17060).
- N-Acetyl-L-glutamate 5-semialdehyde <=> N-Acetyl-L-glutamate 5-phosphate. N-Acetyl-L-glutamate 5-semialdehyde + Orthophosphate + NADP+ <=> N-Acetyl-L-glutamate 5-phosphate + NADPH + H+ (R03443, EC 1.2.1.38). Catalysed by N-acetyl-gamma-glutamyl-phosphate reductase: argC (SKP52_05235).
- L-Ornithine <=> Putrescine. L-Ornithine <=> Putrescine + CO2 (R00670, EC 4.1.1.17). Catalysed by ornithine decarboxylase: SKP52_09090.
- sn-Glycerol 3-phosphate <=> Glycerone phosphate. sn-Glycerol 3-phosphate + NAD+ <=> Glycerone phosphate + NADH + H+ (R00842, EC 1.1.1.94). Catalysed by glycerol-3-phosphate dehydrogenase (NAD(P)+): gpsA2 (SKP52_16790), gpsA1 (SKP52_20635).
- sn-Glycerol 3-phosphate <=> Glycerone phosphate. sn-Glycerol 3-phosphate + NADP+ <=> Glycerone phosphate + NADPH + H+ (R00844, EC 1.1.1.94). Catalysed by glycerol-3-phosphate dehydrogenase (NAD(P)+): gpsA2, gpsA1.
- sn-Glycerol 3-phosphate <=> Glycerone phosphate. sn-Glycerol 3-phosphate + FAD <=> Glycerone phosphate + FADH2 (R00848, EC 1.1.5.3). Catalysed by glycerol-3-phosphate dehydrogenase: SKP52_04135, glpD (SKP52_16840).
- sn-Glycerol 3-phosphate <=> 1-Acyl-sn-glycerol 3-phosphate. sn-Glycerol 3-phosphate + Acyl-CoA <=> 1-Acyl-sn-glycerol 3-phosphate + CoA (R00851, EC 2.3.1.15). Catalysed by glycerol-3-phosphate O-acyltransferase: SKP52_16815.
- sn-Glycerol 3-phosphate <=> 1-Acyl-sn-glycerol 3-phosphate. Acyl phosphate + sn-Glycerol 3-phosphate <=> 1-Acyl-sn-glycerol 3-phosphate + Orthophosphate (R12241, EC 2.3.1.275). Catalysed by acyl phosphate:glycerol-3-phosphate acyltransferase: SKP52_09015.
- D-Ribulose 5-phosphate <=> D-Xylulose 5-phosphate (R01529, EC 5.1.3.1). Catalysed by ribulose-phosphate 3-epimerase: cbbE (SKP52_02080).
- 3-Methoxy-4-hydroxy-5-polyprenylbenzoate <=> 2-Polyprenyl-6-methoxyphenol. 3-Methoxy-4-hydroxy-5-polyprenylbenzoate <=> 2-Polyprenyl-6-methoxyphenol + CO2 (R08772, EC 4.1.1.130). Catalysed by 4-hydroxy-3-methoxy-5-polyprenylbenzoate decarboxylase: SKP52_03520, SKP52_24445.
- 2-Polyprenyl-6-methoxyphenol <=> 2-Polyprenyl-6-methoxy-1,4-benzoquinone. 2-Polyprenyl-6-methoxyphenol + Oxygen <=> 2-Polyprenyl-6-methoxy-1,4-benzoquinone + H2O (R08773, EC 1.14.13.-). Catalysed by 2-octaprenyl-6-methoxyphenol hydroxylase: SKP52_22065.
- 2-Polyprenyl-6-methoxy-1,4-benzoquinone <=> 2-Polyprenyl-3-methyl-6-methoxy-1,4-benzoquinone. 2-Polyprenyl-6-methoxy-1,4-benzoquinone + S-Adenosyl-L-methionine <=> 2-Polyprenyl-3-methyl-6-methoxy-1,4-benzoquinone + S-Adenosyl-L-homocysteine (R08774). Catalysed by demethylmenaquinone methyltransferase / 2-methoxy-6-polyprenyl-1,4-benzoquinol methylase: ubiE.
- 2-Polyprenyl-3-methyl-6-methoxy-1,4-benzoquinone <=> 2-Polyprenyl-3-methyl-5-hydroxy-6-methoxy-1,4-benzoquinone. 2-Polyprenyl-3-methyl-6-methoxy-1,4-benzoquinone + Reduced acceptor + Oxygen <=> 2-Polyprenyl-3-methyl-5-hydroxy-6-methoxy-1,4-benzoquinone + Acceptor + H2O (R08775, EC 1.14.13.-). Catalysed by 3-demethoxyubiquinol 3-hydroxylase: SKP52_17100.
- D-Fructose 1,6-bisphosphate <=> Glycerone phosphate + D-Glyceraldehyde 3-phosphate (R01068, EC 4.1.2.13). Catalysed by fructose-bisphosphate aldolase, class I: fda (SKP52_08430).
- D-Glyceraldehyde 3-phosphate <=> Glycerone phosphate (R01015, EC 5.3.1.1). Catalysed by triosephosphate isomerase (TIM): tpiA (SKP52_09220).
- D-Glyceraldehyde 3-phosphate <=> 3-Phospho-D-glyceroyl phosphate. D-Glyceraldehyde 3-phosphate + Orthophosphate + NAD+ <=> 3-Phospho-D-glyceroyl phosphate + NADH + H+ (R01061, EC 1.2.1.12). Catalysed by glyceraldehyde 3-phosphate dehydrogenase (phosphorylating): gap (SKP52_08420).
- D-Glyceraldehyde 3-phosphate + D-Fructose 6-phosphate <=> D-Erythrose 4-phosphate + D-Xylulose 5-phosphate. D-Fructose 6-phosphate + D-Glyceraldehyde 3-phosphate <=> D-Erythrose 4-phosphate + D-Xylulose 5-phosphate (R01067, EC 2.2.1.1). Catalysed by transketolase: tklB (SKP52_08415).
- D-Glyceraldehyde 3-phosphate + Sedoheptulose 7-phosphate <=> D-Xylulose 5-phosphate + D-Ribose 5-phosphate. Sedoheptulose 7-phosphate + D-Glyceraldehyde 3-phosphate <=> D-Ribose 5-phosphate + D-Xylulose 5-phosphate (R01641, EC 2.2.1.1). Catalysed by transketolase: tklB.
- D-Ribose 5-phosphate <=> 5-Phospho-alpha-D-ribose 1-diphosphate. ATP + D-Ribose 5-phosphate <=> AMP + 5-Phospho-alpha-D-ribose 1-diphosphate (R01049, EC 2.7.6.1). Catalysed by ribose-phosphate pyrophosphokinase: prs (SKP52_21110).
- D-Ribose 5-phosphate <=> D-Ribulose 5-phosphate (R01056, EC 5.3.1.6). Catalysed by ribose 5-phosphate isomerase B: SKP52_07060.
- D-Glyceraldehyde 3-phosphate + Sedoheptulose 7-phosphate <=> D-Erythrose 4-phosphate + D-Fructose 6-phosphate. Sedoheptulose 7-phosphate + D-Glyceraldehyde 3-phosphate <=> D-Erythrose 4-phosphate + D-Fructose 6-phosphate (R08575, EC 2.2.1.2). Catalysed by transaldolase: tal (SKP52_16245).
- D-Fructose 6-phosphate <=> D-Fructose 1,6-bisphosphate. D-Fructose 1,6-bisphosphate + H2O <=> D-Fructose 6-phosphate + Orthophosphate (R00762, EC 3.1.3.11). Catalysed by fructose-1,6-bisphosphatase I: fbp (SKP52_22135); fructose-1,6-bisphosphatase II / sedoheptulose-1,7-bisphosphatase: glpX (SKP52_21885).
- 2-Oxoadipate <=> Glutaryl-CoA. 2-Oxoadipate + CoA + NAD+ <=> Glutaryl-CoA + CO2 + NADH + H+ (R01933, EC 1.2.1.-). Catalysed by dihydrolipoyl dehydrogenase: lpd3, lpd; 2-oxoglutarate dehydrogenase E2 component (dihydrolipoamide succinyltransferase): sucB.
- Glutaryl-CoA <=> Crotonoyl-CoA. Glutaryl-CoA + Electron-transferring flavoprotein <=> Crotonoyl-CoA + Reduced electron-transferring flavoprotein + CO2 (R02488, EC 1.3.8.6). Catalysed by glutaryl-CoA dehydrogenase: gcdh (SKP52_20610).
- Indole <=> L-Tryptophan. L-Serine + Indole <=> L-Tryptophan + H2O (R00674, EC 4.2.1.20). Catalysed by tryptophan synthase alpha chain: trpA; tryptophan synthase beta chain: trpB.
- Shikimate <=> 3-Dehydroshikimate. Shikimate + PQQ <=> 3-Dehydroshikimate + PQQH2 (R02415, EC 1.1.5.8). Catalysed by quinate dehydrogenase (quinone): SKP52_01135.
- L-Arginine <=> Urea + L-Ornithine. L-Arginine + H2O <=> L-Ornithine + Urea (R00551, EC 3.5.3.1). Catalysed by arginase: SKP52_12445.
- Agmatine <=> N-Carbamoylputrescine. Agmatine + H2O <=> N-Carbamoylputrescine + Ammonia (R01416, EC 3.5.3.12). Catalysed by agmatine deiminase: SKP52_06990.
- Agmatine <=> N1-[(S)-3-amino-3-carboxypropyl]agmatine. N1-[(S)-3-amino-3-carboxypropyl]agmatine + NADP+ + H2O <=> Agmatine + L-Aspartate 4-semialdehyde + NADPH + H+ (R13291, EC 1.5.1.55). Catalysed by carboxyaminopropylagmatine dehydrogenase: SKP52_09065.
- Propanoyl-CoA <=> (S)-Methylmalonyl-CoA. ATP + Propanoyl-CoA + HCO3- <=> ADP + Orthophosphate + (S)-Methylmalonyl-CoA (R01859, EC 6.4.1.3). Catalysed by propionyl-CoA carboxylase alpha subunit: pccA (SKP52_08920); propionyl-CoA carboxylase beta subunit: pccB (SKP52_08950).
- Prephenate <=> 3-(4-Hydroxyphenyl)pyruvate. Prephenate + NAD+ <=> 3-(4-Hydroxyphenyl)pyruvate + CO2 + NADH + H+ (R01728, EC 1.3.1.12). Catalysed by cyclohexadieny/prephenate dehydrogenase: SKP52_20575.
- Isocitrate <=> Oxalosuccinate. Isocitrate + NADP+ <=> Oxalosuccinate + NADPH + H+ (R01899, EC 1.1.1.42). Catalysed by isocitrate dehydrogenase: icd (SKP52_15365).
- Oxalosuccinate <=> 2-Oxoglutarate. Oxalosuccinate <=> 2-Oxoglutarate + CO2 (R00268, EC 1.1.1.42). Catalysed by isocitrate dehydrogenase: icd.
- (S)-Malate <=> Fumarate. (S)-Malate <=> Fumarate + H2O (R01082, EC 4.2.1.2). Catalysed by fumarate hydratase, class I: SKP52_17815; fumarate hydratase, class II: fumC (SKP52_02150).
- alpha-D-Glucose 6-phosphate <=> beta-D-Glucose 6-phosphate (R02739, EC 5.3.1.9). Catalysed by glucose-6-phosphate isomerase: pgi (SKP52_08980).
- beta-D-Glucose 6-phosphate <=> D-Glucono-1,5-lactone 6-phosphate. beta-D-Glucose 6-phosphate + NADP+ <=> D-Glucono-1,5-lactone 6-phosphate + NADPH + H+ (R02736, EC 1.1.1.363, 1.1.1.49). Catalysed by glucose-6-phosphate 1-dehydrogenase: zwf (SKP52_16835).
- D-Glucono-1,5-lactone 6-phosphate <=> 6-Phospho-D-gluconate. D-Glucono-1,5-lactone 6-phosphate + H2O <=> 6-Phospho-D-gluconate (R02035, EC 3.1.1.31). Catalysed by 6-phosphogluconolactonase: SKP52_12930.
- beta-D-Glucose 6-phosphate <=> D-Glucono-1,5-lactone 6-phosphate. beta-D-Glucose 6-phosphate + NAD+ <=> D-Glucono-1,5-lactone 6-phosphate + NADH + H+ (R10907, EC 1.1.1.363). Catalysed by glucose-6-phosphate 1-dehydrogenase: zwf.
- alpha-D-Glucose 6-phosphate <=> beta-D-Fructose 6-phosphate (R02740, EC 5.3.1.9). Catalysed by glucose-6-phosphate isomerase: pgi.
- alpha-D-Glucose 6-phosphate <=> D-Fructose 6-phosphate (R13199, EC 5.3.1.9). Catalysed by glucose-6-phosphate isomerase: pgi.
- D-Glucose 6-phosphate <=> D-Glucose. ATP + D-Glucose <=> ADP + D-Glucose 6-phosphate (R00299, EC 2.7.1.2). Catalysed by glucokinase: glk (SKP52_09600).
- D-Glucono-1,5-lactone <=> D-Gluconic acid. D-Glucono-1,5-lactone + H2O <=> D-Gluconic acid (R01519, EC 3.1.1.17). Catalysed by gluconolactonase: SKP52_06135, SKP52_17310.
- D-Glucose <=> D-Glucono-1,5-lactone. D-Glucose + Ubiquinone <=> D-Glucono-1,5-lactone + Ubiquinol (R06620, EC 1.1.5.2). Catalysed by quinoprotein glucose dehydrogenase: SKP52_21685.
- D-Glucose 6-phosphate <=> D-Fructose 6-phosphate (R00771, EC 5.3.1.9). Catalysed by glucose-6-phosphate isomerase: pgi.
- 1D-myo-Inositol 3-phosphate <=> myo-Inositol. 1D-myo-Inositol 3-phosphate + H2O <=> myo-Inositol + Orthophosphate (R01187, EC 3.1.3.25). Catalysed by myo-inositol-1(or 4)-monophosphatase: suhB (SKP52_08460), SKP52_17120.
- L-Homoserine <=> O-Succinyl-L-homoserine. Succinyl-CoA + L-Homoserine <=> CoA + O-Succinyl-L-homoserine (R01777, EC 2.3.1.46). Catalysed by homoserine O-acetyltransferase/O-succinyltransferase: SKP52_09235, metX (SKP52_20585).
- Succinate <=> Succinyl-CoA. ATP + Succinate + CoA <=> ADP + Orthophosphate + Succinyl-CoA (R00405, EC 6.2.1.5). Catalysed by succinyl-CoA synthetase alpha subunit: sucD (SKP52_03340); succinyl-CoA synthetase beta subunit: sucC (SKP52_17740).
- Succinate <=> Fumarate. Quinone + Succinate <=> Hydroquinone + Fumarate (R02164, EC 1.3.5.1). Catalysed by succinate dehydrogenase flavoprotein subunit: sdhA (SKP52_17400); succinate dehydrogenase iron-sulfur subunit: sdhB (SKP52_03310); succinate dehydrogenase cytochrome b subunit: SKP52_17410; succinate dehydrogenase membrane anchor subunit: SKP52_17405.
- Succinate <=> Succinyl-CoA. Succinyl-CoA + Acetate <=> Acetyl-CoA + Succinate (R10343, EC 2.8.3.18). Catalysed by succinyl-CoA:acetate CoA-transferase: cat1 (SKP52_22425).
- L-Threonine <=> Glycine. L-Threonine <=> Glycine + Acetaldehyde (R00751, EC 4.1.2.48). Catalysed by threonine aldolase: SKP52_04630.
- L-Threonine <=> 2-Oxobutanoate. L-Threonine <=> 2-Oxobutanoate + Ammonia (R00996, EC 4.3.1.19). Catalysed by threonine dehydratase: SKP52_09060, SKP52_16530.
- Links Echinenone and 3'-Hydroxyechinenone. Echinenone + 2 Reduced ferredoxin + H+ + Oxygen <=> 3'-Hydroxyechinenone + 2 Oxidized ferredoxin + H2O (R07561, EC 1.14.15.24). Catalysed by beta-carotene 3-hydroxylase: SKP52_17370.
- Links 3'-Hydroxyechinenone and Adonixanthin. 3'-Hydroxyechinenone + 2 Reduced ferredoxin + H+ + Oxygen <=> Adonixanthin + 2 Oxidized ferredoxin + H2O (R07569, EC 1.14.15.24). Catalysed by beta-carotene 3-hydroxylase: SKP52_17370.
- Echinenone <=> 3-Hydroxyechinenone. Echinenone + 2 Reduced ferredoxin + H+ + Oxygen <=> 3-Hydroxyechinenone + 2 Oxidized ferredoxin + H2O (R07562, EC 1.14.15.24). Catalysed by beta-carotene 3-hydroxylase: SKP52_17370.
- 3-Hydroxyechinenone <=> Adonixanthin. 3-Hydroxyechinenone + 2 Reduced ferredoxin + H+ + Oxygen <=> Adonixanthin + 2 Oxidized ferredoxin + H2O (R07570, EC 1.14.15.24). Catalysed by beta-carotene 3-hydroxylase: SKP52_17370.
- Penicillin <=> 6-Aminopenicillanate. Penicillin + H2O <=> Carboxylate + 6-Aminopenicillanate (R02170, EC 3.5.1.11). Catalysed by penicillin G amidase: SKP52_03935.
- Penicillin <=> Penicilloic acid. Penicillin + H2O <=> Penicilloic acid (R06363, EC 3.5.2.6). Catalysed by beta-lactamase class A: SKP52_17750.
- Fe-coproporphyrin III <=> Coproporphyrin III. Fe-coproporphyrin III + 2 H+ <=> Coproporphyrin III + Fe2+ (R11329, EC 4.99.1.9). Catalysed by protoporphyrin/coproporphyrin ferrochelatase: hemH.
- Aminofructose 6-phosphate <=> Iminoerythrose 4-phosphate. Aminofructose 6-phosphate + D-Ribose 5-phosphate <=> Iminoerythrose 4-phosphate + Sedoheptulose 7-phosphate (R06590, EC 2.2.1.1). Catalysed by transketolase: tklB.
- AMP <=> ADP. ATP + AMP <=> 2 ADP (R00127, EC 2.7.4.3). Catalysed by adenylate kinase: adk (SKP52_21030).
- IMP <=> 1-(5'-Phosphoribosyl)-5-formamido-4-imidazolecarboxamide. IMP + H2O <=> 1-(5'-Phosphoribosyl)-5-formamido-4-imidazolecarboxamide (R01127, EC 3.5.4.10). Catalysed by phosphoribosylaminoimidazolecarboxamide formyltransferase / IMP cyclohydrolase: purH (SKP52_02055).
- IMP <=> Xanthosine 5'-phosphate. IMP + NAD+ + H2O <=> Xanthosine 5'-phosphate + NADH + H+ (R01130, EC 1.1.1.205). Catalysed by IMP dehydrogenase: guaB (SKP52_12675).
- Xanthosine 5'-phosphate <=> Xanthosine. Xanthosine 5'-phosphate + H2O <=> Xanthosine + Orthophosphate (R02719, EC 3.1.3.5). Catalysed by 5'/3'-nucleotidase: surE (SKP52_05305).
- L-Asparagine <=> L-Aspartate. L-Asparagine + H2O <=> L-Aspartate + Ammonia (R00485, EC 3.5.1.1). Catalysed by L-asparaginase: SKP52_06635.
- Sulfate <=> Adenylyl sulfate. ATP + Sulfate <=> Diphosphate + Adenylyl sulfate (R00529, EC 2.7.7.4). Catalysed by bifunctional enzyme CysN/CysC: nodQ (SKP52_10245); sulfate adenylyltransferase subunit 2: cysD (SKP52_10250).
- L-Asparagine <=> L-Aspartate. ATP + L-Aspartate + L-Glutamine + H2O <=> AMP + Diphosphate + L-Asparagine + L-Glutamate (R00578, EC 6.3.5.4). Catalysed by asparagine synthase (glutamine-hydrolysing): SKP52_01385, SKP52_13930, SKP52_22250, SKP52_23100, SKP52_24275.
- Ethanol <=> Acetaldehyde. Ethanol + NAD+ <=> Acetaldehyde + NADH + H+ (R00754, EC 1.1.1.1). Catalysed by S-(hydroxymethyl)glutathione dehydrogenase / alcohol dehydrogenase: adhI (SKP52_16420), SKP52_19400; alcohol dehydrogenase, propanol-preferring: SKP52_01110, SKP52_22590.
- 5-Phosphoribosylamine <=> 5-Phospho-alpha-D-ribose 1-diphosphate. 5-Phosphoribosylamine + Diphosphate + L-Glutamate <=> L-Glutamine + 5-Phospho-alpha-D-ribose 1-diphosphate + H2O (R01072, EC 2.4.2.14). Catalysed by amidophosphoribosyltransferase: purF (SKP52_10335).
- L-Leucine <=> 4-Methyl-2-oxopentanoate. L-Leucine + H2O + NAD+ <=> 4-Methyl-2-oxopentanoate + Ammonia + NADH + H+ (R01088, EC 1.4.1.9). Catalysed by leucine dehydrogenase: ldh1, ldh2.
- L-Leucine <=> 4-Methyl-2-oxopentanoate. L-Leucine + 2-Oxoglutarate <=> 4-Methyl-2-oxopentanoate + L-Glutamate (R01090, EC 2.6.1.42). Catalysed by branched-chain amino acid aminotransferase: ilvE.
- Butanoyl-CoA <=> Crotonoyl-CoA. Butanoyl-CoA + FAD <=> FADH2 + Crotonoyl-CoA (R01175, EC 1.3.8.7). Catalysed by acyl-CoA dehydrogenase: SKP52_02115, SKP52_08780, SKP52_08785, SKP52_08810, SKP52_11955, SKP52_13605, SKP52_13620, SKP52_16105, SKP52_17700, SKP52_18780, SKP52_19380, SKP52_19395.
- alpha-D-Glucose <=> beta-D-Glucose (R01602, EC 5.1.3.3). Catalysed by aldose 1-epimerase: SKP52_01900.
- beta-D-Glucose <=> beta-D-Glucose 6-phosphate. ATP + beta-D-Glucose <=> ADP + beta-D-Glucose 6-phosphate (R01600, EC 2.7.1.2). Catalysed by glucokinase: glk.
- Apo-[acyl-carrier protein] <=> Acyl-carrier protein. CoA + Apo-[acyl-carrier protein] <=> Adenosine 3',5'-bisphosphate + Acyl-carrier protein (R01625, EC 2.7.8.7). Catalysed by holo-[acyl-carrier protein] synthase: acpS (SKP52_06690).
- alpha-D-Glucose <=> alpha-D-Glucose 6-phosphate. ATP + alpha-D-Glucose <=> ADP + alpha-D-Glucose 6-phosphate (R01786, EC 2.7.1.2). Catalysed by glucokinase: glk.
- (S)-3-Hydroxybutanoyl-CoA <=> Acetoacetyl-CoA. (S)-3-Hydroxybutanoyl-CoA + NAD+ <=> Acetoacetyl-CoA + NADH + H+ (R01975, EC 1.1.1.35). Catalysed by 3-hydroxyacyl-CoA dehydrogenase: SKP52_22325.
- N-Acetylornithine <=> N-Acetyl-L-glutamate 5-semialdehyde. N-Acetylornithine + 2-Oxoglutarate <=> N-Acetyl-L-glutamate 5-semialdehyde + L-Glutamate (R02283, EC 2.6.1.11). Catalysed by acetylornithine/N-succinyldiaminopimelate aminotransferase: argD1 (SKP52_07710).
- Prunasin <=> Mandelonitrile. Prunasin + H2O <=> Mandelonitrile + D-Glucose (R02558, EC 3.2.1.21). Catalysed by beta-glucosidase: SKP52_06800, SKP52_07900, SKP52_11960, bglX, SKP52_19785; beta-glucosidase: bglA.
- Long-chain alcohol <=> Wax ester. Long-chain acyl-CoA + Long-chain alcohol <=> CoA + Wax ester (R13459, EC 2.3.1.75). Catalysed by wax synthase / diacylglycerol O-acyltransferase: SKP52_16810, SKP52_17575.
- Prunasin <=> Amygdalin. Prunasin + D-Glucose <=> Amygdalin + H2O (R02985, EC 3.2.1.21). Catalysed by beta-glucosidase: SKP52_06800, SKP52_07900, SKP52_11960, bglX, SKP52_19785; beta-glucosidase: bglA.
- (S)-3-Hydroxybutanoyl-CoA <=> Crotonoyl-CoA. (S)-3-Hydroxybutanoyl-CoA <=> Crotonoyl-CoA + H2O (R03026, EC 4.2.1.150, 4.2.1.17). Catalysed by enoyl-CoA hydratase: fadB1 (SKP52_19445); short-chain-enoyl-CoA hydratase: SKP52_00785.
- (S)-2-Methylbutanoyl-CoA <=> 2-Methylbut-2-enoyl-CoA. (S)-2-Methylbutanoyl-CoA + Acceptor <=> 2-Methylbut-2-enoyl-CoA + Reduced acceptor (R03172, EC 1.3.8.7). Catalysed by acyl-CoA dehydrogenase: SKP52_02115, SKP52_08780, SKP52_08785, SKP52_08810, SKP52_11955, SKP52_13605, SKP52_13620, SKP52_16105, SKP52_17700, SKP52_18780, SKP52_19380, SKP52_19395.
- Links (S)-2-Methylbutanoyl-CoA and CoA. (S)-2-Methylbutanoyl-CoA + Enzyme N6-(dihydrolipoyl)lysine <=> CoA + [Dihydrolipoyllysine-residue (2-methylpropanoyl)transferase] S-(2-methylbutanoyl)dihydrolipoyllysine (R03174, EC 2.3.1.168). Catalysed by 2-oxoisovalerate dehydrogenase E2 component (dihydrolipoyl transacylase): bkdB (SKP52_08360).
- 5-Phosphoribosylamine <=> 5'-Phosphoribosylglycinamide. ATP + 5-Phosphoribosylamine + Glycine <=> ADP + Orthophosphate + 5'-Phosphoribosylglycinamide (R04144, EC 6.3.4.13). Catalysed by phosphoribosylamine---glycine ligase: purD (SKP52_18070).
- 5'-Phosphoribosylglycinamide <=> 5'-Phosphoribosyl-N-formylglycinamide. 10-Formyltetrahydrofolate + 5'-Phosphoribosylglycinamide <=> Tetrahydrofolate + 5'-Phosphoribosyl-N-formylglycinamide (R04325, EC 2.1.2.2). Catalysed by phosphoribosylglycinamide formyltransferase 1: SKP52_12620.
- 5'-Phosphoribosyl-N-formylglycinamide <=> 2-(Formamido)-N1-(5'-phosphoribosyl)acetamidine. ATP + 5'-Phosphoribosyl-N-formylglycinamide + L-Glutamine + H2O <=> ADP + Orthophosphate + 2-(Formamido)-N1-(5'-phosphoribosyl)acetamidine + L-Glutamate (R04463, EC 6.3.5.3). Catalysed by phosphoribosylformylglycinamidine synthase subunit PurS: SKP52_16880; phosphoribosylformylglycinamidine synthase subunit PurQ / glutaminase: purQ; phosphoribosylformylglycinamidine synthase subunit PurL: purL (SKP52_03530).
- 2-(Formamido)-N1-(5'-phosphoribosyl)acetamidine <=> Aminoimidazole ribotide. ATP + 2-(Formamido)-N1-(5'-phosphoribosyl)acetamidine <=> ADP + Orthophosphate + Aminoimidazole ribotide (R04208, EC 6.3.3.1). Catalysed by phosphoribosylformylglycinamidine cyclo-ligase: purM (SKP52_12615).
- Aminoimidazole ribotide <=> 5-Carboxyamino-1-(5-phospho-D-ribosyl)imidazole. ATP + Aminoimidazole ribotide + HCO3- <=> ADP + Orthophosphate + 5-Carboxyamino-1-(5-phospho-D-ribosyl)imidazole (R07404, EC 6.3.4.18). Catalysed by 5-(carboxyamino)imidazole ribonucleotide synthase: purK (SKP52_18995).
- 5-Carboxyamino-1-(5-phospho-D-ribosyl)imidazole <=> 1-(5-Phospho-D-ribosyl)-5-amino-4-imidazolecarboxylate (R07405, EC 5.4.99.18). Catalysed by 5-(carboxyamino)imidazole ribonucleotide mutase: SKP52_18990.
- 1-(5-Phospho-D-ribosyl)-5-amino-4-imidazolecarboxylate <=> 1-(5'-Phosphoribosyl)-5-amino-4-(N-succinocarboxamide)-imidazole. ATP + 1-(5-Phospho-D-ribosyl)-5-amino-4-imidazolecarboxylate + L-Aspartate <=> ADP + Orthophosphate + 1-(5'-Phosphoribosyl)-5-amino-4-(N-succinocarboxamide)-imidazole (R04591, EC 6.3.2.6). Catalysed by phosphoribosylaminoimidazole-succinocarboxamide synthase: purC (SKP52_17035).
- 1-(5'-Phosphoribosyl)-5-amino-4-(N-succinocarboxamide)-imidazole <=> 1-(5'-Phosphoribosyl)-5-amino-4-imidazolecarboxamide. 1-(5'-Phosphoribosyl)-5-amino-4-(N-succinocarboxamide)-imidazole <=> Fumarate + 1-(5'-Phosphoribosyl)-5-amino-4-imidazolecarboxamide (R04559, EC 4.3.2.2). Catalysed by adenylosuccinate lyase: purB (SKP52_09925).
- 1-(5'-Phosphoribosyl)-5-amino-4-imidazolecarboxamide <=> 1-(5'-Phosphoribosyl)-5-formamido-4-imidazolecarboxamide. 10-Formyltetrahydrofolate + 1-(5'-Phosphoribosyl)-5-amino-4-imidazolecarboxamide <=> Tetrahydrofolate + 1-(5'-Phosphoribosyl)-5-formamido-4-imidazolecarboxamide (R04560, EC 2.1.2.3). Catalysed by phosphoribosylaminoimidazolecarboxamide formyltransferase / IMP cyclohydrolase: purH.
- 5'-Phosphoribosylglycinamide <=> 5'-Phosphoribosyl-N-formylglycinamide. Formate + ATP + 5'-Phosphoribosylglycinamide <=> ADP + Orthophosphate + 5'-Phosphoribosyl-N-formylglycinamide (R06974, EC 6.3.1.21). Catalysed by phosphoribosylglycinamide formyltransferase 2: purT (SKP52_04785).
- (2S,3S)-3-Hydroxy-2-methylbutanoyl-CoA <=> 2-Methylacetoacetyl-CoA. (2S,3S)-3-Hydroxy-2-methylbutanoyl-CoA + NAD+ <=> 2-Methylacetoacetyl-CoA + NADH + H+ (R04203, EC 1.1.1.35). Catalysed by 3-hydroxyacyl-CoA dehydrogenase: SKP52_22325.
- (2S,3S)-3-Hydroxy-2-methylbutanoyl-CoA <=> 2-Methylbut-2-enoyl-CoA. (2S,3S)-3-Hydroxy-2-methylbutanoyl-CoA <=> 2-Methylbut-2-enoyl-CoA + H2O (R04204, EC 4.2.1.17). Catalysed by enoyl-CoA hydratase: fadB1.
- 2-Octaprenyl-6-methoxy-1,4-benzoquinone <=> 2-Octaprenyl-3-methyl-6-methoxy-1,4-benzoquinone. 2-Octaprenyl-6-methoxy-1,4-benzoquinone + S-Adenosyl-L-methionine <=> 2-Octaprenyl-3-methyl-6-methoxy-1,4-benzoquinone + S-Adenosyl-L-homocysteine (R04990). Catalysed by demethylmenaquinone methyltransferase / 2-methoxy-6-polyprenyl-1,4-benzoquinol methylase: ubiE.
- 2-Octaprenyl-3-methyl-5-hydroxy-6-methoxy-1,4-benzoquinone <=> Ubiquinone-8. 2-Octaprenyl-3-methyl-5-hydroxy-6-methoxy-1,4-benzoquinone + S-Adenosyl-L-methionine <=> Ubiquinone-8 + S-Adenosyl-L-homocysteine (R05614, EC 2.1.1.64). Catalysed by 2-polyprenyl-6-hydroxyphenyl methylase / 3-demethylubiquinone-9 3-methyltransferase: SKP52_14355.
- Lathosterol <=> 7-Dehydrocholesterol. Lathosterol + 2 Ferrocytochrome b5 + Oxygen + 2 H+ <=> 7-Dehydrocholesterol + 2 Ferricytochrome b5 + 2 H2O (R07215, EC 1.14.19.20). Catalysed by Delta7-sterol 5-desaturase: SKP52_02245.
- UDP-glucose <=> D-Glucose 1-phosphate. UTP + D-Glucose 1-phosphate <=> Diphosphate + UDP-glucose (R00289, EC 2.7.7.9). Catalysed by UTP--glucose-1-phosphate uridylyltransferase: exoN1 (SKP52_03195), exoN2 (SKP52_11665), exoN3 (SKP52_15935), exoN4 (SKP52_22165).
- D-Fructose <=> D-Fructose 6-phosphate. ATP + D-Fructose <=> ADP + D-Fructose 6-phosphate (R00760, EC 2.7.1.4). Catalysed by fructokinase: SKP52_04035.
- Sucrose <=> D-Fructose. Sucrose + H2O <=> D-Fructose + D-Glucose (R00801, EC 3.2.1.20). Catalysed by alpha-glucosidase: SKP52_12875, aglA (SKP52_12880).
- (S)-3-Methyl-2-oxopentanoic acid + Enzyme N6-(lipoyl)lysine <=> [Dihydrolipoyllysine-residue (2-methylpropanoyl)transferase] S-(2-methylbutanoyl)dihydrolipoyllysine + CO2 (R04225, EC 1.2.4.4). Catalysed by 2-oxoisovalerate dehydrogenase E1 component subunit alpha: bkdA1 (SKP52_08350); 2-oxoisovalerate dehydrogenase E1 component subunit beta: bkdA2 (SKP52_08355); 2-oxoisovalerate dehydrogenase E1 component: SKP52_21445.
- Prephytoene diphosphate <=> all-trans-Phytoene + Diphosphate (R07270, EC 2.5.1.32). Catalysed by 15-cis-phytoene synthase: SKP52_02265.
- Episterol + 2 Ferrocytochrome b5 + Oxygen + 2 H+ <=> 5,7,24(28)-Ergostatrienol + 2 Ferricytochrome b5 + 2 H2O (R07505). Catalysed by Delta7-sterol 5-desaturase: SKP52_02245.
- Enzyme N6-(dihydrolipoyl)lysine + NAD+ <=> Enzyme N6-(lipoyl)lysine + NADH + H+ (R07618, EC 1.8.1.4). Catalysed by dihydrolipoyl dehydrogenase: lpd3, lpd.

## Other genes on the map
- ppdK (SKP52_10750): Pyruvate, phosphate dikinase [K01006; EC 2.7.9.1]
- plsX (SKP52_06580): Phosphate acyltransferase [K03621; EC 2.3.1.274]
- SKP52_06985: N-carbamoylputrescine amidase [K12251; EC 3.5.1.53]

## Modules complete in this genome
- Valine/isoleucine biosynthesis, pyruvate => valine / 2-oxobutanoate => isoleucine (M00019)
- Cysteine biosynthesis, serine => cysteine (M00021)
- Shikimate pathway, phosphoenolpyruvate + erythrose-4P => chorismate (M00022)
- Tryptophan biosynthesis, chorismate => tryptophan (M00023)
- Histidine biosynthesis, PRPP => histidine (M00026)
- Glyoxylate cycle (M00012)
- Threonine biosynthesis, aspartate => homoserine => threonine (M00018)
- Lycopene biosynthesis, geranylgeranyl-PP => lycopene (M00097)
- Leucine biosynthesis, 2-oxoisovalerate => 2-oxoisocaproate (M00432)
- Zeaxanthin biosynthesis, lycopene => beta-carotene => zeaxanthin (M01045)

## Related pathways
- Glycolysis / Gluconeogenesis; Citrate cycle (TCA cycle); Pentose phosphate pathway; Ascorbate and aldarate metabolism; Mycolic acid biosynthesis; Steroid biosynthesis; Ubiquinone and other terpenoid-quinone biosynthesis; Arginine biosynthesis; Purine metabolism; Alanine, aspartate and glutamate metabolism; Glycine, serine and threonine metabolism; Monobactam biosynthesis; Cysteine and methionine metabolism; Valine, leucine and isoleucine degradation; Valine, leucine and isoleucine biosynthesis; Lysine biosynthesis; Penicillin and cephalosporin biosynthesis; Carbapenem biosynthesis; Histidine metabolism; Tryptophan metabolism; Phenylalanine, tyrosine and tryptophan biosynthesis; Novobiocin biosynthesis; Phosphonate and phosphinate metabolism; Cyanoamino acid metabolism; Starch and sucrose metabolism; Streptomycin biosynthesis; Polyketide sugar unit biosynthesis; Acarbose and validamycin biosynthesis; Glycerophospholipid metabolism; Glyoxylate and dicarboxylate metabolism; Butanoate metabolism; Riboflavin metabolism; Pantothenate and CoA biosynthesis; Porphyrin metabolism; Terpenoid backbone biosynthesis; Carotenoid biosynthesis; Biosynthesis of various plant secondary metabolites; Biosynthesis of enediyne antibiotics
